Genome-scale model of Yarrowia lipolytica W29 (yhong075-sketch/iyali26_gem): Tryptophan metabolism
Organism: Yarrowia lipolytica
15 reactions and 14 genes.

1. L-tryptophan:oxygen 2,3-oxidoreductase (decyclizing) (R516), EC 1.13.11.52
   oxygen + L-tryptophan -> N-formyl-L-kynurenine  (cytoplasm)
   Genes: YALI1_F33861g [YALI1F33861g]
   Rhea 24536, 24537; KEGG R00678; MetaNetX MNXR146593

2. N-formyl-L-kynurenine amidohydrolase (R563), EC 3.5.1.9
   H2O + N-formyl-L-kynurenine -> formate + L-kynurenine  (cytoplasm)
   Genes: YALI1_E34072g [YALI1E34072g]
   Rhea 13009, 13010; KEGG R01959; MetaNetX MNXR153575

3. kynureninase (R498), EC 3.7.1.3
   H2O + L-kynurenine -> L-alanine + anthranilate  (cytoplasm)
   Genes: COBRAProtein44 [YALI1B29867g]
   Rhea 16813, 16814; KEGG R00987; MetaNetX MNXR100946

4. kynurenine aminotransferase (R1374)
   pyruvate + L-kynurenine <-> L-alanine + kynurenic acid + H2O  (cytoplasm)
   Genes: YALI1_E34072g [YALI1E34072g]

5. spontaneous kynurenic acid to quinaldic acid (R1375)
   kynurenic acid -> quinaldic acid  (cytoplasm)

6. kynurenine 3-monooxygenase (R499), EC 1.14.13.9
   H+_p+1 + NADPH + oxygen + L-kynurenine -> H2O + NADP(+)_C21H28N7O17P3 + 3-hydroxy-L-kynurenine  (cytoplasm)
   Genes: COBRAProtein459 [YALI1D12493g]
   Rhea 20545, 20546; KEGG R01960; MetaNetX MNXR100947

7. 3-hydroxy-L-kynurenine hydrolase (R41), EC 3.7.1.3
   H2O + 3-hydroxy-L-kynurenine -> 3-hydroxyanthranilate + L-alanine  (cytoplasm)
   Genes: COBRAProtein44 [YALI1B29867g]
   Rhea 25143, 25144; KEGG R02668; MetaNetX MNXR100656

8. 3-hydroxyanthranilate 3,4-dioxygenase (R43), EC 1.13.11.6
   oxygen + 3-hydroxyanthranilate -> H+_p+1 + 2-amino-3-carboxymuconate-6-semialdehyde  (cytoplasm)
   Genes: COBRAProtein46 [YALI1B04309g]
   MetaNetX MNXR198090

9. 3-(indol-3-yl)pyruvate carboxy-lyase [(2-indol-3-yl)acetaldehyde-forming] (R2072), EC 4.1.1.43, 4.1.1.74
   H+_p+1 + Indolepyruvate -> carbon dioxide + Indole-3-acetaldehyde  (cytoplasm)
   Rhea 18017, 18018; KEGG R01974; MetaNetX MNXR100837

10. Indole-3-acetaldehyde:NAD+ oxidoreductase (R2071), EC 1.2.1.3, 1.2.1.5
   H2O + NAD + Indole-3-acetaldehyde -> NADH + indole-3-acetate  (cytoplasm)
   Genes: YALI1_B02194g [YALI1B02194g] or YALI1_C04093g [YALI1C04093g] or COBRAProtein147 [YALI1E00588g] or YALI1_F31215g [YALI1F31215g]
   Rhea 30867, 30868; KEGG R02678; MetaNetX MNXR95744

11. tryptophan transaminase (R770), EC 2.6.1.27, 2.6.1.57
   2-oxoglutarate + L-tryptophan -> L-glutamate + indole-3-pyruvate + H+_p+1  (cytoplasm)
   Genes: YALI1_E24922g [YALI1E24922g]
   Rhea 14093, 14094; KEGG R00684; MetaNetX MNXR146599

12. tryptophanyl-tRNA synthetase (R771), EC 6.1.1.2
   ATP + L-tryptophan + tRNA(Trp) -> AMP + diphosphate + Trp-tRNA(Trp)  (cytoplasm)
   Genes: YALI1_B12010g [YALI1B12010g]
   MetaNetX MNXR146601

13. tryptophanyl-tRNA synthetase (R772), EC 6.1.1.2
   ATP + L-tryptophan + tRNA(Trp), mitchondrial -> AMP + diphosphate + Trp-tRNA(Trp)  (mitochondria)
   Genes: YALI1_C25598g [YALI1C25598g]
   MetaNetX MNXR146601

14. L-Tryptophan:2-oxoglutarate aminotransferase (R2073), EC 2.6.1.57
   2-oxoglutarate + L-tryptophan -> L-glutamate + Indolepyruvate  (cytoplasm)
   Genes: YALI1_E24922g [YALI1E24922g]
   Rhea 14093, 14094; KEGG R00684; MetaNetX MNXR146599

15. Indole-3-acetamide amidohydrolase (R2088), EC 3.5.1.4
   H2O + (Indol-3-yl)acetamide -> ammonium + indole-3-acetate  (cytoplasm)
   Genes: YALI1_E41276g [YALI1E41276g] or YALI1_F21875g [YALI1F21875g]
   Rhea 34371, 34372; KEGG R03096; MetaNetX MNXR154639